A KEGG organism pathway
Organism: Mesorhizobium sp. WSM4906 (Prokaryotes > Bacteria > Alphaproteobacteria > Mesorhizobium)
Genes are placed on KEGG's reference pathway by orthology. The organism may not use every step.
Only part of this genome's gene assignments is listed here.

[Reactions]
  L-Glutamate => L-Glutamyl 5-phosphate. ATP + L-Glutamate <=> ADP + L-Glutamyl 5-phosphate (R00239, EC 2.7.2.11). Catalysed by glutamate 5-kinase: proB (QAZ22_07530).

Name of this pathway: Carbapenem biosynthesis - Mesorhizobium sp. WSM4906
KEGG pathway mewm00332
Class: Metabolism > Biosynthesis of other secondary metabolites
